Ustilago Maydis Genome-Scale Metabolic Model (iAMB-RWTH-Aachen/Ustilago_maydis-GEM): Reactions with no subsystem (part 2 of 6)
Organism: Mycosarcoma maydis
1201 reactions and 644 genes.

reaction | equation | compartment | EC | gene rule | PMID
RXN0-2142 | a 3R-hydroxy cis delta5-dodecenoyl-[acp] + NADP+ <-> a 3-oxo-cis-delta5-dodecenoyl-[acp] + NADPH + H+ | cytoplasm | 1.1.1.100 | (um10898) or (um10483) or (um10252) or (um04133) or (um05590) or (um06186) or (um11693) or (um00256) or (um00095) or (um00092) | -
RXN1G-203: cis,cis-delta13,25-3-oxo-C44:2-[acyl-carrier protein] reductase | a cis,cis-delta13,25-3-hydroxyC44:2-[acp] + NADP+ <-> a cis,cis-delta13,25-3-oxo-C44:2-[acp] + NADPH + H+ | cytoplasm | 1.1.1.100 | (um10898) or (um10483) or (um10252) or (um04133) or (um05590) or (um06186) or (um11693) or (um00256) or (um00095) or (um00092) | -
RXN1G-262: cis,cis-delta7,19-3-oxo-C38:2-[acyl-carrier protein] reductase | a cis,cis-delta7,19-3-hydroxyC38:2-[acp] + NADP+ <-> a cis,cis-delta7,19-3-oxo-C38:2-[acp] + NADPH + H+ | cytoplasm | 1.1.1.100 | (um10898) or (um10483) or (um10252) or (um04133) or (um05590) or (um06186) or (um11693) or (um00256) or (um00095) or (um00092) | -
D-THREO-ALDOSE-1-DEHYDROGENASE-RXN: (2S,3R)-aldose dehydrogenase | a D-threo-aldose + NAD+ <-> a D-threo-aldono-1,5-lactone + NADH + H+ | cytoplasm | 1.1.1.122 | um02683 | -
RXN1G-951: cis,cis-delta19,31-3-oxo-C50:2-[acyl-carrier protein] reductase | a cis,cis-delta19,31-3-hydroxyC50:2-[acp] + NADP+ <-> a cis,cis-delta19,31-3-oxo-C50:2-[acp] + NADPH + H+ | cytoplasm | 1.1.1.100 | (um10898) or (um10483) or (um10252) or (um04133) or (um05590) or (um06186) or (um11693) or (um00256) or (um00095) or (um00092) | -
RXN1G-853: cis,cis-delta11,29-3-oxo-C48:2-[acyl-carrier protein] reductase | a cis,cis-delta11,29-3-hydroxy C48:2-[acp] + NADP+ <-> a cis,cis-delta11,29-3-oxo-C48:2-[acp] + NADPH + H+ | cytoplasm | 1.1.1.100 | (um10898) or (um10483) or (um10252) or (um04133) or (um05590) or (um06186) or (um11693) or (um00256) or (um00095) or (um00092) | -
RXN-12705: 3-hydroxyacyl-CoA dehydrogenase | 24-hydroxy-3-oxocholest-4-en-26-oyl-CoA + NAD+ <-> 3,24-dioxocholest-4-en-26-oyl-CoA + NADH + H+ | cytoplasm | 1.1.1.35 | (um01099) or (um10825) or (um10038) or (um02105) | -
RXN1G-617: cis,cis-delta21,39-3-oxo-C58:2-[acyl-carrier protein] reductase | a cis,cis-delta21,39-3-hydroxyC58:2-[acp] + NADP+ <-> a cis,cis-delta21,39-3-oxo-C58:2-[acp] + NADPH + H+ | cytoplasm | 1.1.1.100 | (um10898) or (um10483) or (um10252) or (um04133) or (um05590) or (um06186) or (um11693) or (um00256) or (um00095) or (um00092) | -
RXN1G-182: cis,cis-delta5,23-3-oxo-C42:2-[acyl-carrier protein] reductase | a cis,cis-delta5,23-3-hydroxyC42:2-[acp] + NADP+ <-> a cis,cis-delta5,23-3-oxo-C42:2-[acp] + NADPH + H+ | cytoplasm | 1.1.1.100 | (um10898) or (um10483) or (um10252) or (um04133) or (um05590) or (um06186) or (um11693) or (um00256) or (um00095) or (um00092) | -
AMP-DEAMINASE-RXN: AMP aminohydrolase | H+ + AMP + H2O <-> IMP + ammonium | cytoplasm | 3.5.4.6, 3.5.4.17 | um04622 | -
NUCLEOSIDE-DIPHOSPHATASE-RXN-IDP/WATER//IMP/Pi/PROTON.25. | IDP + H2O <-> IMP + phosphate + H+ | cytoplasm | 3.6.1.6 | um00548 | -
RXN1G-1247: cis,cis-delta15,33-3-oxo-C52:2-[acyl-carrier protein] reductase | a cis,cis-delta15,33-3-hydroxy C52:2-[acp] + NADP+ <-> a cis,cis-delta15,33-3-oxo-C52:2-[acp] + NADPH + H+ | cytoplasm | 1.1.1.100 | (um10898) or (um10483) or (um10252) or (um04133) or (um05590) or (um06186) or (um11693) or (um00256) or (um00095) or (um00092) | -
GTP-CYCLOHYDRO-I-RXN: GTP 7,8-8,9-dihydrolase | GTP + H2O <-> H+ + formate + 7,8-dihydroneopterin triphosphate | cytoplasm | 3.5.4.16 | um12048 | -
RXN-11453: Formaldehyde:formaldehyde oxidoreductase | 2 formaldehyde + H2O <-> methanol + formate + H+ | cytoplasm | 1.2.99.4 | um05644 | -
TRANS-RXN-1: formate transport via diffusion (extracellular to periplasm) | formate [cytoplasm] <-> formate [extracellular space] | several | - | um00083 | -
RXN0-3281: FDH-H | formate + NADP+ + H+ -> CO2 + NADPH + H+ | cytoplasm | 1.1.99.33 | um05170 | -
FORMATE-DEHYDROGENASE-NADP+-RXN: Formate:NADP+ oxidoreductase | formate + NADP+ -> CO2 + NADPH | cytoplasm | 1.2.1.43 | um05170 | -
METHANOL-DEHYDROGENASE-RXN: methanol:NAD+ oxidoreductase | methanol + NAD+ -> H+ + formaldehyde + NADH | cytoplasm | 1.1.1.244 | (um15025) or (um10104) | -
RXN-2881: formaldehyde thf binding | formaldehyde + tetrahydrofolate -> 5,10-methylenetetrahydrofolate + H2O | cytoplasm | - | - | -
RXN-14189: Hydorogen-peroxide:hydrogen-peroxide oxidoreductase | methanol + hydrogen peroxide <-> formaldehyde + 2 H2O | cytoplasm | 1.11.1.6 | um11067 | -
RXN1G-384: cis,cis-delta7,25-3-oxo-C44:2-[acyl-carrier protein] reductase | a cis,cis-delta7,25-3-hydroxyC44:2-[acp] + NADP+ <-> a cis,cis-delta7,25-3-oxo-C44:2-[acp] + NADPH + H+ | cytoplasm | 1.1.1.100 | (um10898) or (um10483) or (um10252) or (um04133) or (um05590) or (um06186) or (um11693) or (um00256) or (um00095) or (um00092) | -
METHIONYL-TRNA-FORMYLTRANSFERASE-RXN: 10-formyltetrahydrofolate:L-methionyl-tRNA N-formyltransferase | 10-formyl-tetrahydrofolate + L-methionyl-tRNA(fMet) <-> tetrahydrofolate + N-formyl-L-methionyl-tRNA(fMet) | cytoplasm | 2.1.2.9 | um04844 | -
RXN-9552: 3-oxo-petroslinoyl-[acyl-carrier protein] reductase | a (R)-3-hydroxypetroselinoyl-[acp] + NADP+ <-> a 3-oxo-petroslinoyl-[acp] + NADPH + H+ | cytoplasm | 1.1.1.100 | (um04133) or (um05590) or (um11693) or (um02182) or (um06460) or (um00092) or (um00095) or (um00256) or (um06186) or (um10252) or (um10483) or (um10898) | -
RXN-12750: 3-[(3aS,4S,5R,7aS)-5-hydroxy-7a-methyl-1-oxo-octahydro-1H-inden-4-yl]-3-hydroxypropanoate dehydrogenase | 3-[(3aS,4S,5R,7aS)-5-hydroxy-7a-methyl-1-oxo-octahydro-1H-inden-4-yl]-3-hydroxypropanoyl-CoA + NAD+ <-> 3-[(3aS,4S,5R,7aS)-5-hydroxy-7a-methyl-1-oxo-octahydro-1H-inden-4-yl]-3-oxopropanoyl-CoA + NADH + H+ | cytoplasm | 1.1.1.35 | (um01099) or (um10825) or (um10038) or (um02105) | -
RXN1G-637: cis,cis-delta11,23-3-oxo-C42:2-[acyl-carrier protein] reductase | a cis,cis-delta11,23-3-hydroxyC42:2-[acp] + NADP+ <-> a cis,cis-delta11,23-3-oxo-C42:2-[acp] + NADPH + H+ | cytoplasm | 1.1.1.100 | (um10898) or (um10483) or (um10252) or (um04133) or (um05590) or (um06186) or (um11693) or (um00256) or (um00095) or (um00092) | -
RXN-11480: 3-oxo-pimeloyl-[acp] methyl ester reductase | a 3R-hydroxypimeloyl-[acp] methyl ester + NADP+ <-> a 3-oxo-pimeloyl-[acp] methyl ester + NADPH + H+ | cytoplasm | 1.1.1.100 | (um04133) or (um05590) or (um11693) or (um02182) or (um06460) or (um00092) or (um00095) or (um00256) or (um06186) or (um10252) or (um10483) or (um10898) | -
RXN1G-184: cis,cis-delta17,35-3-oxo-C54:2-[acyl-carrier protein] reductase | a cis,cis-delta17,35-3-hydroxyC54:2-[acp] + NADP+ <-> a cis,cis-delta17,35-3-oxo-C54:2-[acp] + NADPH + H+ | cytoplasm | 1.1.1.100 | (um10898) or (um10483) or (um10252) or (um04133) or (um05590) or (um06186) or (um11693) or (um00256) or (um00095) or (um00092) | -
RXN1G-408: cis,cis-delta5,17-3-oxo-C36:2-[acyl-carrier protein] reductase | a cis,cis-delta5,17-3-hydroxyC36:2[acp] + NADP+ <-> a cis,cis-delta5,17-3-oxo-C36:2-[acp] + NADPH + H+ | cytoplasm | 1.1.1.100 | (um10898) or (um10483) or (um10252) or (um04133) or (um05590) or (um06186) or (um11693) or (um00256) or (um00095) or (um00092) | -
RXN1G-252: cis,cis-delta9,21-3-oxo-C40:2-[acyl-carrier protein] reductase | a cis,cis-delta9,21-3-hydroxyC40:2-[acp] + NADP+ <-> a cis,cis-delta9,21-3-oxo-C40:2-[acp] + NADPH + H+ | cytoplasm | 1.1.1.100 | (um10898) or (um10483) or (um10252) or (um04133) or (um05590) or (um06186) or (um11693) or (um00256) or (um00095) or (um00092) | -
RXN1G-1050: cis,cis-delta13,31-3-oxo-C50:2-[acyl-carrier protein] reductase | a cis,cis-delta13,31-3-hydroxy C50:2-[acp] + NADP+ <-> a cis,cis-delta13,31-3-oxo-C50:2-[acp] + NADPH + H+ | cytoplasm | 1.1.1.100 | (um10898) or (um10483) or (um10252) or (um04133) or (um05590) or (um06186) or (um11693) or (um00256) or (um00095) or (um00092) | -
STEROL-GLUCOSYLTRANSFERASE-RXN-CPD-12575/CPD-8610//UDP/CPD-11608/PROTON.41. | UDP-alpha-D-glucose + 4,4-dimethyl-5alpha-cholesta-8-en-3-beta-ol <-> UDP + 3-O-beta-D-glucosyl-beta-sitosterol + H+ | cytoplasm | 2.4.1.173 | (um02527) or (um11460) | -
RXN-12128: UDP-glucose:sterol 3-O-beta-D-glucosyltransferase | UDP-alpha-D-glucose + sitosterol <-> UDP + 3-O-beta-D-glucosyl-beta-sitosterol + H+ | cytoplasm | 2.4.1.173 | (um02527) or (um11460) | -
RXN-12126: UDP-glucose:sterol 3-O-beta-D-glucosyltransferase | UDP-alpha-D-glucose + stigmasterol <-> UDP + stigmasterol 3-O-beta-D-glucoside + H+ | cytoplasm | 2.4.1.173 | (um02527) or (um11460) | -
_2.3.2.13-RXN: 2.3.2.13-RXN | an alkylamine + a [protein]-L-glutamine <-> ammonium + a protein-N5-alkylglutamine | cytoplasm | 2.3.2.13 | - | -
_3.6.4.5-RXN: 3.6.4.5-RXN | H2O + ATP -> H+ + phosphate + ADP | cytoplasm | 3.6.4.5 | (um10459) or (um00138) or (um00153) or (um11428) or (um00242) or (um00250) or (um00295) or (um00393) or (um00419) or (um00443) or (um00450) or (um00510) or (um00567) or (um10467) or (um00575) or (um00593) or (um00652) or (um00654) or (um00657) or (um00689) or (um00703) or (um00706) or (um00712) or (um00727) or (um00753) or (um00798) or (um00282) or (um12151) or (um00512) or (um00574) or (um00227) | -
RXN-12123: UDP-glucose:sterol 3-O-beta-D-glucosyltransferase | UDP-alpha-D-glucose + solasodine <-> UDP + solasodine 3-O-beta-D-glucopyranoside + H+ | cytoplasm | 2.4.1.173 | (um11460) or (um02527) | -
RXN-12127: UDP-glucose:sterol 3-O-beta-D-glucosyltransferase | UDP-alpha-D-glucose + cholesterol <-> UDP + cholesteryl-beta-D-glucoside + H+ | cytoplasm | 2.4.1.173 | (um02527) or (um11460) | -
TRANSENOYLCOARED-RXN-HEXANOYL-COA/NADP//CPD0-2121/NADPH/PROTON.42. | hexanoyl-CoA + NADP+ -> trans-hex-2-enoyl-CoA + NADPH + H+ | cytoplasm | 1.3.1.38 | (um00694) or (um01966) | -
RXN-12125: UDP-glucose:sterol 3-O-beta-D-glucosyltransferase | UDP-alpha-D-glucose + brassicasterol <-> UDP + 3-O-beta-D-glucosyl-brassicasterol + H+ | cytoplasm | 2.4.1.173 | (um02527) or (um11460) | -
LACTALDREDUCT-RXN: (R)[or (S)]-propane-1,2-diol:NAD+ oxidoreductase | (S)-propane-1,2-diol + NAD+ <-> L-lactaldehyde + NADH + H+ | cytoplasm | 1.1.1.77 | (um15025) or (um10104) | -
FUCPALDOL-RXN: L-Fuculose-1-phosphate lactaldehyde-lyase | L-fuculose 1-phosphate <-> L-lactaldehyde + dihydroxyacetone phosphate | cytoplasm | 4.1.2.17 | um11610 | -
GLYCERONE-KINASE-RXN: ATP:glycerone phosphotransferase | dihydroxyacetone + ATP <-> H+ + dihydroxyacetone phosphate + ADP | cytoplasm | 2.7.1.29 | um00109 | -
RXN-8631: D-Fructose 1-phosphate D-glyceraldehyde-3-phosphate-lyase | beta-D-fructofuranose 1-phosphate <-> dihydroxyacetone phosphate + D-glyceraldehyde | cytoplasm | 4.1.2.13 | um00674 | -
RXN-12165: NADP+ L-lactaldehyde dehydrogenase | L-lactaldehyde + NADP+ + H2O -> (S)-lactate + NADPH + 2 H+ | cytoplasm | 1.2.1.- | (um10596) or (um03523) or (um05407) or (um05970) | -
LACTATE-2-MONOOXYGENASE-RXN: (S)-Lactate:oxygen 2-oxidoreductase(decarboxylating) | (S)-lactate + oxygen -> acetate + CO2 + H2O | cytoplasm | 1.13.12.4 | um12269 | -
RXN-14074: adentylate kinase (GTP) | GDP + ADP <-> GTP + AMP | cytoplasm | 2.7.4.6 | (um02967) or (um11739) or (um05924) or (um10598) | -
RXN-7838 | a (3R)-3-hydroxyacyl-CoA <-> a cis-2-enoyl-CoA + H2O | cytoplasm | 4.2.1.17 | (um10273) or (um10038) | -
SUCCGLUALDDEHYD-RXN: N-succinyl-L-glutamate 5-semialdehyde:NAD+ oxidoreductase | N2-succinyl-L-glutamate 5-semialdehyde + NAD+ + H2O <-> N2-succinylglutamate + NADH + 2 H+ | cytoplasm | 1.2.1.71 | (um05407) or (um03523) or (um10596) | -
RXN-11244 | 3-(4-hydroxyphenyl)-3-hydroxy-propionyl-CoA <-> 4-coumaryl-CoA + H2O | cytoplasm | 4.2.1.17 | (um10273) or (um10038) | -
RXN-14266: 3-hydroxyisovaleryl-CoA hydratase | 3-hydroxyisovaleryl-CoA <-> (E)-2-methylcrotonoyl-CoA + H2O | cytoplasm | 4.2.1.17 | (um10273) or (um10038) | -
RXN-12754 | NADH + H2O -> (R)-NADHX | cytoplasm | - | - | -
_2.4.1.119-RXN: 2.4.1.119-RXN | dolichyl diphosphooligosaccharide + a [protein]-L-asparagine <-> a glycoprotein with the oligosaccharide chain attached by N-glycosyl linkage to protein L-asparagine + dolichyl diphosphate | cytoplasm | 2.4.99.18 | um05293 | -
CYCLOPENTANONE-MONOOXYGENASE-RXN: cyclopentanone,NADPH:oxygen oxidoreductase (5-hydroxylating, | cyclopentanone + oxygen + NADPH + H+ -> 5-valerolactone + H2O + NADP+ | cytoplasm | 1.14.13.16 | um05812 | -
RXN-37: N4-Acetylaminobutanal:NAD+ oxidoreductase | 4-acetamidobutanal + H2O + NAD+ <-> 4-acetamidobutanoate + NADH + 2 H+ | cytoplasm | 1.2.1.3 | (um05970) or (um04046) or (um03761) or (um02508) or (um05407) or (um03523) or (um10596) | -
RXN-8315 | H+ + sulfite <-> bisulfite | cytoplasm | - | - | -
RXN-13463 | (2Z)-2-hydroxypenta-2,4-dienoate <-> 2-oxopent-4-enoate | cytoplasm | - | - | -
RXN-13459 | 2-oxopent-4-enoate <-> (3Z)-2-oxopent-3-enoate | cytoplasm | - | - | -
RXN-7282 | (2E)-2-hydroxypenta-2,4-dienoate <-> 2-oxopent-4-enoate | cytoplasm | - | - | -
_3.7.1.8-RXN: 3.7.1.8-RXN | 2,6-dioxo-6-phenylhexa-3-enoate + H2O <-> 2-oxopent-4-enoate + benzoate + H+ | cytoplasm | 3.7.1.8 | um00476 | -
BENZOATE-4-MONOOXYGENASE-RXN: benzoate,NADPH:oxygen oxidoreductase(4-hydroxylating) | benzoate + oxygen + NADPH + H+ -> 4-hydroxybenzoate + H2O + NADP+ | cytoplasm | 1.14.13.12 | um00005 | -
RXN-10697 | OPC8-3-hydroxyacyl-CoA <-> OPC8-trans-2-enoyl-CoA + H2O | cytoplasm | 4.2.1.17 | (um10273) or (um10038) | -
RXN-14812 | D-fructose 6-phosphate <-> beta-D-fructofuranose 6-phosphate | cytoplasm | - | - | -
_6-PHOSPHOFRUCTO-2-KINASE-RXN: 6-PHOSPHOFRUCTO-2-KINASE-RXN | beta-D-fructofuranose 6-phosphate + ATP <-> H+ + beta-D-fructose 2,6-bisphosphate + ADP | cytoplasm | 2.7.1.105 | um10797 | -
_3.1.3.46-RXN: 3.1.3.46-RXN | H2O + beta-D-fructose 2,6-bisphosphate -> phosphate + beta-D-fructofuranose 6-phosphate | cytoplasm | 3.1.3.46 | um10293 | -
RXN-8899: 2-Aminoacrylate aminohydrolase | H+ + 2-aminoprop-2-enoate + H2O -> pyruvate + ammonium | cytoplasm | - | - | -
RXN-12753 | NADH + H2O -> (S)-NADHX | cytoplasm | - | - | -
_4.2.1.107-RXN: 4.2.1.107-RXN | (24R,25R)-3alpha,7alpha,12alpha,24-tetrahydroxy-5beta-cholestanoyl CoA <-> (24E)-3alpha,7alpha,12alpha-trihydroxy-5beta-cholest-24-enoyl-CoA + H2O | cytoplasm | 4.2.1.107 | um10038 | -
RXN-14809 | L-Arabinofuranose <-> L-Arabinose | cytoplasm | - | - | -
RXN-14808 | aldehydo-L-arabinose <-> L-Arabinose | cytoplasm | - | - | -
RXN-14056 | (R)-methylmalonate-semialdehyde <-> (S)-methylmalonate-semialdehyde | cytoplasm | - | - | -
RXN-8172: 6-Amino-2-oxohexanoate cyclation | H+ + delta1-piperideine-2-carboxylate + H2O <-> 2-keto-6-aminocaproate | cytoplasm | - | - | -
RXN-8243 | 2-keto-6-aminocaproate + hydrogen peroxide -> 5-aminopentanoate + CO2 + H2O | cytoplasm | - | - | -
RXN-9847 | (24E)-3alpha,7alpha-dihydroxy-5beta-cholest-24-enoyl-CoA + H2O <-> (24R,25R)-3alpha,7alpha,24-trihydroxy-5beta-cholestanoyl CoA | cytoplasm | 4.2.1.107 | um10038 | -
_3.2.1.17-RXN: 3.2.1.17-RXN | a peptidoglycan + H2O -> undecaprenyldiphospho-N-acetylmuramoyl-L-alanyl-gamma-D-glutamyl-meso-2,6-diaminopimeloyl-D-alanyl-D-alanine + N-Acetyl-D-glucosamine | cytoplasm | 3.2.1.17 | um02727 | -
RXN-14396: rxn02265 | hydroxymethylbilane -> uroporphyrinogen-I + H2O | cytoplasm | - | - | -
RXN-10642: Uroporphyrinogen I carboxy-lyase | uroporphyrinogen-I + 4 H+ <-> coproporphyrinogen I + 4 CO2 | cytoplasm | 4.1.1.37 | um06159 | -
RXN-11811 | ammonia + H+ <-> ammonium | cytoplasm | - | - | -
_3.6.3.7-RXN: 3.6.3.7-RXN | Na+ [cytoplasm] + ATP [cytoplasm] + H2O [cytoplasm] -> Na+ [extracellular space] + ADP [cytoplasm] + phosphate [cytoplasm] + H+ [cytoplasm] | several | 3.6.3.7 | (um15043) or (um00204) | -
RXN-3341: rxn11040 | D-gluconate 6-phosphate + NAD+ -> D-ribulose 5-phosphate + CO2 + NADH | cytoplasm | 1.1.1.343 | um02577 | -
_2.3.1.97-RXN: 2.3.1.97-RXN | glycyl-peptide + myristoyl-CoA <-> N-tetradecanoylglycyl-peptide + coenzyme A | cytoplasm | 2.3.1.97 | um02657 | -
SPHINGOMYELIN-PHOSPHODIESTERASE-RXN: neutral sphingomyelinase | a sphingomyelin + H2O -> a ceramide + phosphocholine + H+ | cytoplasm | 3.1.4.12 | um01937 | -
_3.1.2.14-RXN: 3.1.2.14-RXN | an oleoyl-[acp] + H2O -> a holo-[acyl-carrier protein] + oleate + H+ | cytoplasm | 3.1.2.14 | - | -
RXN-9644: acyl coa transferase (c18:1(c9)) | oleate + coenzyme A + ATP -> oleoyl-CoA + AMP + diphosphate | cytoplasm | 6.2.1.3 | (um15048) or (um03737) or (um03958) | -
RXN-11784: diamine oxidase | cadaverine + H2O + oxygen -> 5-aminopentanal + ammonium + hydrogen peroxide | cytoplasm | 1.4.3.21 | um03524 | -
AMINEOXID-RXN: Aliphatic-amine oxidase | an aliphatic amine + H2O + oxygen -> an aldehyde + ammonium + hydrogen peroxide | cytoplasm | 1.4.3.21 | um03524 | -
RXN-9557: 3-hydroxy-cis-vaccenoyl-[acyl-carrier protein] dehydratase | a (R)-3-hydroxy-cis-vaccenoyl-[acp] <-> a cis-vaccen-2-enoyl-[acp] + H2O | cytoplasm | 4.2.1.59 | um06460 | -
AMACETOXID-RXN: Aminoacetone:oxygen oxidoreductase(deaminating)(flavin-containing) | aminoacetone + H2O + oxygen -> methylglyoxal + ammonium + hydrogen peroxide | cytoplasm | 1.4.3.21 | um03524 | -
ALDEHYDE-DEHYDROGENASE-NADORNOP+-RXN-METHYL-GLYOXAL/NADP/WATER//PYRUVATE/NADPH/PROTON.49. | methylglyoxal + NADP+ + H2O -> pyruvate + NADPH + 2 H+ | cytoplasm | 1.2.1.5 | um05970 | -
ALDEHYDE-DEHYDROGENASE-NADORNOP+-RXN-METHYL-GLYOXAL/NAD/WATER//PYRUVATE/NADH/PROTON.47. | methylglyoxal + NAD+ + H2O -> pyruvate + NADH + 2 H+ | cytoplasm | 1.2.1.5 | um05970 | -
RXN-9556: 3-oxo-cis-vaccenoyl-[acyl-carrier protein] reductase | a (R)-3-hydroxy-cis-vaccenoyl-[acp] + NADP+ <-> a 3-oxo-cis-vaccenoyl-[acp] + NADPH + H+ | cytoplasm | 1.1.1.100 | (um04133) or (um05590) or (um11693) or (um02182) or (um06460) or (um00092) or (um00095) or (um00256) or (um06186) or (um10252) or (um10483) or (um10898) | -
RXN-9597: CAO (ambiguous) | a primary amine + H2O + oxygen -> an aldehyde + ammonium + hydrogen peroxide | cytoplasm | 1.4.3.21 | um03524 | -
RXN-10659 | a 3R-hydroxy cis delta9-hexadecenoyl-[acp] + NADP+ <-> a 3-oxo-cis-delta9-hexadecenoyl-[acp] + NADPH + H+ | cytoplasm | 1.1.1.100 | (um04133) or (um05590) or (um11693) or (um02182) or (um06460) or (um00092) or (um00095) or (um00256) or (um06186) or (um10252) or (um10483) or (um10898) | -
RXN1G-363: 3-hydroxybehenoyl-[acyl-carrier protein] dehydratase | a (R)-3-hydroxybehenoyl-[acp] <-> a trans-docos-2-enoyl-[acp] + H2O | cytoplasm | 4.2.1.- | um06460 | -
RXN1G-287: cis-delta21-3-oxo-C40:1-[acyl-carrier protein] reductase | a cis-delta21-3-hydroxyC40:1-[acp] + NADP+ <-> a cis-delta21-3-oxo-C40:1-[acp] + NADPH + H+ | cytoplasm | 1.1.1.100 | (um04133) or (um05590) or (um11693) or (um02182) or (um06460) or (um00092) or (um00095) or (um00256) or (um06186) or (um10252) or (um10483) or (um10898) | -
RXN1G-1053: cis-delta19-3-oxo-C38:1-[acyl-carrier protein] reductase | a cis-delta19-3-hydroxyC38:1-[acp] + NADP+ <-> a cis-delta19-3-oxo-C38:1-[acp] + NADPH + H+ | cytoplasm | 1.1.1.100 | (um04133) or (um05590) or (um11693) or (um02182) or (um06460) or (um00092) or (um00095) or (um00256) or (um06186) or (um10252) or (um10483) or (um10898) | -
RXN1G-881: cis-delta17-3-oxo-C36:1-[acyl-carrier protein] reductase | a cis-delta17-3-hydroxyC36:1-[acp] + NADP+ <-> a cis-delta17-3-oxo-C36:1-[acp] + NADPH + H+ | cytoplasm | 1.1.1.100 | (um04133) or (um05590) or (um11693) or (um02182) or (um06460) or (um00092) or (um00095) or (um00256) or (um06186) or (um10252) or (um10483) or (um10898) | -
RXN1G-358: cis-delta15-3-oxo-C34:1-[acyl-carrier protein] reductase | a cis-delta15-3-hydroxyC34:1-[acp] + NADP+ <-> a cis-delta15-3-oxo-C34:1-[acp] + NADPH + H+ | cytoplasm | 1.1.1.100 | (um04133) or (um05590) or (um11693) or (um02182) or (um06460) or (um00092) or (um00095) or (um00256) or (um06186) or (um10252) or (um10483) or (um10898) | -
RXN1G-260: cis-delta13-3-oxo-C32:1-[acyl-carrier protein] reductase | a cis-delta13-3-hydroxyC32:1-[acp] + NADP+ <-> a cis-delta13-3-oxo-C32:1-[acp] + NADPH + H+ | cytoplasm | 1.1.1.100 | (um04133) or (um05590) or (um11693) or (um02182) or (um06460) or (um00092) or (um00095) or (um00256) or (um06186) or (um10252) or (um10483) or (um10898) | -
RXN1G-163: cis-delta11-3-oxo-C30:1-[acyl-carrier protein] reductase | a cis-delta11-3-hydroxyC30:1-[acp] + NADP+ <-> a cis-delta11-3-oxo-C30:1-[acp] + NADPH + H+ | cytoplasm | 1.1.1.100 | (um04133) or (um05590) or (um11693) or (um02182) or (um06460) or (um00092) or (um00095) or (um00256) or (um06186) or (um10252) or (um10483) or (um10898) | -
RXN1G-240: cis-delta9-3-oxo-C28:1-[acyl-carrier protein] reductase | a cis-delta9-3-hydroxyC28:1-[acp] + NADP+ <-> a cis-delta9-3-oxo-C28:1-[acp] + NADPH + H+ | cytoplasm | 1.1.1.100 | (um04133) or (um05590) or (um11693) or (um02182) or (um06460) or (um00092) or (um00095) or (um00256) or (um06186) or (um10252) or (um10483) or (um10898) | -
PHOSPHATIDYLINOSITOL-BISPHOSPHATASE-RXN: IP3 phosphatase | a 1-phosphatidyl-1D-myo-inositol 4,5-bisphosphate + H2O -> a 1-phosphatidyl-1D-myo-inositol 4-phosphate + phosphate | cytoplasm | 3.1.3.36 | um02595 | -
RXN-13334 | a 1-phosphatidyl-1D-myo-inositol 4-phosphate + H2O -> a 1,2-diacyl-sn-glycerol + D-myo-inositol (1,4)-bisphosphate + H+ | cytoplasm | 3.1.4.11 | um10263 | -
_3.1.4.10-RXN: 3.1.4.10-RXN | an L-1-phosphatidyl-inositol <-> a 1,2-diacyl-sn-glycerol + D-myo-inositol 1,2-cyclic phosphate | cytoplasm | 4.6.1.13 | um04644 | -
RXN-1224 | UDP-alpha-D-sulfoquinovopyranose + a 1,2-diacyl-sn-glycerol <-> a sulfoquinovosyldiacylglycerol + UDP | cytoplasm | - | um00167 | -
RXN1G-364: cis-delta7-3-oxo-C26:1-[acyl-carrier protein] reductase | a cis-delta7-3-hydroxyC26:1-[acp] + NADP+ <-> a cis-delta7-3-oxo-C26:1-[acp] + NADPH + H+ | cytoplasm | 1.1.1.100 | (um04133) or (um05590) or (um11693) or (um02182) or (um06460) or (um00092) or (um00095) or (um00256) or (um06186) or (um10252) or (um10483) or (um10898) | -
RXN1G-72: cis-delta5-3-oxo-C24:1-[acyl-carrier protein] reductase | a cis-delta5-3-hydroxyC24:1-[acp] + NADP+ <-> a cis-delta5-3-oxo-C24:1-[acp] + NADPH + H+ | cytoplasm | 1.1.1.100 | (um04133) or (um05590) or (um11693) or (um02182) or (um06460) or (um00092) or (um00095) or (um00256) or (um06186) or (um10252) or (um10483) or (um10898) | -
RXN1G-517: 3-hydroxylignoceroyl-[acyl-carrier protein] dehydratase | a (R)-3-hydroxylignoceroyl-[acp] <-> a trans-tetracos-2-enoyl-[acp] + H2O | cytoplasm | 2.3.1.- | um06460 | -
RXN1G-469: 3-oxo-behenoyl-[acyl-carrier protein] reductase | a (R)-3-hydroxybehenoyl-[acp] + NADP+ <-> a 3-oxo-behenoyl-[acp] + NADPH + H+ | cytoplasm | 1.1.1.100 | (um04133) or (um05590) or (um11693) or (um02182) or (um06460) or (um00092) or (um00095) or (um00256) or (um06186) or (um10252) or (um10483) or (um10898) | -
RXN1G-320: 3-hydroxyarchidoyl-[acp] dehydrase | a (R)-3-hydroxyarachidoyl-[acp] <-> a trans-eicos-2-enoyl-[acp] + H2O | cytoplasm | 2.3.1.- | um06460 | -
RXN-9548: fatty-acyl-ACP hydrolase | a stearoyl-[acp] + H2O -> stearate + a holo-[acyl-carrier protein] + H+ | cytoplasm | 3.1.2.14 | - | -
BUTYRATE--COA-LIGASE-RXN-STEARIC_ACID/ATP/CO-A//STEAROYL-COA/AMP/PPI.44. | stearate + ATP + coenzyme A -> stearoyl-CoA + AMP + diphosphate | cytoplasm | 6.2.1.2 | (um10088) or (um03958) | -
RXN-9546: rxn07575 | stearoyl-CoA + NADP+ <-> trans-octadec-2-enoyl-CoA + NADPH + H+ | cytoplasm | 1.3.1.- | (um00694) or (um01966) | -
RXN-9545: (3R)-3-hydroxyacyl-CoA hydro-lyase | (3R)-3-hydroxy-stearoyl-CoA <-> trans-octadec-2-enoyl-CoA + H2O | cytoplasm | 4.2.1.- | um10038 | -
RXN-9624: fatty-acid-CoA thioesterase (octadecanoate) | stearoyl-CoA + H2O -> H+ + stearate + coenzyme A | cytoplasm | 3.1.2.2 | um00334 | -
RXN-9634: 3-hydroxystearoyl-[acyl-carrier protein] dehydratase | a (R)-3-hydroxystearoyl-[acp] <-> a trans-octadec-2-enoyl-[acp] + H2O | cytoplasm | 2.3.1.86, 4.2.1.59 | um06460 | -
RXN3O-5293: Enoyl-[acyl-carrier-protein] reductase [NADH] | a stearoyl-[acp] + NADP+ <-> a trans-octadec-2-enoyl-[acp] + NADPH + H+ | cytoplasm | 2.3.1.86 | um06460 | -
RXN-9633: 3-oxo-stearoyl-[acyl-carrier protein] reductase | a (R)-3-hydroxystearoyl-[acp] + NADP+ <-> a 3-oxo-stearoyl-[acp] + NADPH + H+ | cytoplasm | 2.3.1.86 | (um02182) or (um06460) or (um00092) or (um00095) or (um00256) or (um06186) or (um10252) or (um10483) or (um10898) | -
MANNPGUANYLTRANGDP-RXN: GDP:D-mannose-1-phosphate guanylyltransferase | H+ + alpha-D-mannose 1-phosphate + GDP <-> GDP-alpha-D-mannose + phosphate | cytoplasm | 2.7.7.22 | um10326 | -
TRANS-RXNTFS-55-GDP-MANNOSE//GDP-MANNOSE.25. | GDP-alpha-D-mannose [cytoplasm] -> GDP-alpha-D-mannose [extracellular space] | several | - | um05506 | -
TRANS-RXNTFS-21 | GDP-alpha-D-mannose [extracellular space] -> GDP-alpha-D-mannose [cytoplasm] | several | - | (um01062) or (um05506) | -
RXN-8988: Itaconate:CoA ligase (IDP-forming) | itaconate + GTP + coenzyme A -> itaconyl-CoA + GDP + phosphate | cytoplasm | 6.2.1.4 | (um01672) or (um11353) | -
GLYOXYLATE-REDUCTASE-NADP+-RXN: Glycolate:NADP+ oxidoreductase | glycolate + NADP+ <-> glyoxylate + NADPH + H+ | cytoplasm | 1.1.1.79 | um01072 | -
SERINE-GLYOXYLATE-AMINOTRANSFERASE-RXN: L-Serine:glyoxylate aminotransferase | glyoxylate + L-serine <-> hydroxypyruvate + glycine | cytoplasm | 2.6.1.45 | um10290 | -
TRANS-RXNTFS-16-GLY/PROTON//GLY/PROTON.23. | glycine [extracellular space] + H+ [extracellular space] <-> glycine [cytoplasm] + H+ [cytoplasm] | several | - | (um03049) or (um11954) or (um00056) or (um06012) or (um05269) or (um05035) or (um04186) | -
TRANS-RXNTFS-26-GLY//GLY.9. | glycine [extracellular space] <-> glycine [cytoplasm] | several | - | (um01762) or (um04162) or (um02159) | -
TRANS-RXNTFS-33-GLY/PROTON//GLY/PROTON.23. | glycine [extracellular space] + H+ [extracellular space] <-> glycine [cytoplasm] + H+ [cytoplasm] | several | - | (um04186) or (um05035) or (um05269) or (um06012) | -
GLYCERATE-DEHYDROGENASE-RXN: D-Glycerate:NADP+ 2-oxidoreductase | H+ + hydroxypyruvate + NADH -> D-glycerate + NAD+ | cytoplasm | 1.1.1.29 | (um04061) or (um05037) | -
TARTRATE-DECARBOXYLASE-RXN: (R,R)-Tartrate carboxy-lyase | H+ + L-tartrate <-> D-glycerate + CO2 | cytoplasm | 4.1.1.73 | um00407 | -
RXN0-5289: (R)-Glycerate:NAD+ oxidoreductase | D-glycerate + NAD+ <-> H+ + tartronate semialdehyde + NADH | cytoplasm | 1.1.1.- | um02592 | -
TSA-REDUCT-RXN-GLYCERATE/NADP//TARTRONATE-S-ALD/NADPH/PROTON.46. | tartronate semialdehyde + NADPH + H+ -> D-glycerate + NADP+ | cytoplasm | 1.1.1.60 | um02592 | -
RXN0-300: D-Glycerate:NADP+ 2-oxidoreductase | H+ + hydroxypyruvate + NADPH -> D-glycerate + NADP+ | cytoplasm | 1.1.1.- | um05037 | -
_3.6.4.3-RXN: 3.6.4.3-RXN | H2O + ATP -> H+ + phosphate + ADP | cytoplasm | 3.6.4.3 | (um10459) or (um00138) or (um00153) or (um11428) or (um00242) or (um00250) or (um00295) or (um00393) or (um00419) or (um00443) or (um00450) or (um00510) or (um00567) or (um10467) or (um00575) or (um00593) or (um00652) or (um00654) or (um00657) or (um00689) or (um00703) or (um00706) or (um00712) or (um00727) or (um00753) or (um00798) or (um00282) or (um12151) or (um00512) or (um00574) or (um00227) | -
NUCLEOSIDE-TRIPHOSPHATASE-RXN-TTP/WATER//TDP/Pi/PROTON.25. | dTTP + H2O -> dTDP + phosphate + H+ | cytoplasm | 3.6.1.15 | (um00227) or (um00574) or (um00512) or (um12151) or (um00282) or (um00798) or (um00753) or (um00727) or (um00712) or (um00706) or (um00703) or (um00689) or (um00657) or (um00654) or (um00652) or (um00593) or (um00575) or (um10467) or (um00567) or (um00510) or (um00450) or (um00443) or (um00419) or (um00393) or (um00295) or (um00250) or (um00242) or (um11428) or (um00153) or (um00138) or (um10459) | -
NUCLEOSIDE-DIPHOSPHATASE-RXN-TDP/WATER//TMP/Pi/PROTON.25. | dTDP + H2O <-> dTMP + phosphate + H+ | cytoplasm | 3.6.1.6 | um00548 | -
_3.2.1.24-RXN: 3.2.1.24-RXN | an alpha-D-mannoside + H2O -> alpha-D-mannose + a non glycosylated sugar acceptor | cytoplasm | 3.2.1.24 | (um04305) or (um00557) | -
_3.5.5.1-RXN: 3.5.5.1-RXN | a nitrile + 2 H2O <-> a carboxylate + ammonium | cytoplasm | 3.5.5.1 | um10444 | -
RXN-13854: ammonium-hydroxide:NADP+ oxidoreductase | ammonium + 2 H2O + 3 NAD+ <-> nitrite + 3 NADH + 5 H+ | cytoplasm | 1.7.1.15 | um11104 | -
RXN-7919 | S-(2-hydroxyacyl)glutathione + H2O -> glutathione + a 2-hydroxy carboxylate | cytoplasm | 3.1.2.6 | um00589 | -
RXN-13673 | glutathione + 4-hydroxy-2-nonenal <-> 4-hydroxy-2-nonenal-glutathione conjugate | cytoplasm | 2.5.1.18 | (um01870) or (um10080) | -
GST-RXN | 1-chloro-2,4-dinitrobenzene + glutathione <-> H+ + 2,4-dinitrophenyl-S-glutathione + chloride | cytoplasm | 2.5.1.18 | (um01870) or (um10080) | -
RXN0-6369: nitrate reductase | nitrate [mitochondrial Lumen] + ubiquinol-6 [cytoplasm] -> nitrite [mitochondrial Lumen] + H2O [mitochondrial Lumen] + ubichinone-6 [cytoplasm] | several | 1.7.99.4 | - | -
RXN-14971 | ubichinone-6 [cytoplasm] + succinate [mitochondrial Lumen] -> ubiquinol-6 [cytoplasm] + fumarate [mitochondrial Lumen] + H+ [mitochondrial Lumen] | several | 1.3.5.1 | - | -
RXN0-3501: RXN0-3501.cp | nitrate [mitochondrial Lumen] + 2 H+ [mitochondrial Lumen] + ubiquinol-6 [cytoplasm] -> nitrite [mitochondrial Lumen] + H2O [mitochondrial Lumen] + ubichinone-6 [cytoplasm] + 2 H+ [mitochondrial Intermembrane Space] | several | 1.7.5.1 | um03847 | -
RXN66-469: 3-methyl-branched fatty acyl-CoA ligase | a 3-methyl-branched 2,3,4-saturated fatty acid + coenzyme A + ATP -> a 3-methyl-branched 2,3,4-saturated fatty acyl-CoA + AMP + diphosphate | cytoplasm | 6.2.1.3 | (um03737) or (um15048) or (um03958) or (um10088) | -
_3-OXOADIPATE-ENOL-LACTONASE-RXN: 3-OXOADIPATE-ENOL-LACTONASE-RXN | H2O + 3-oxoadipate enol lactone -> H+ + 3-oxoadipate | cytoplasm | 3.1.1.24 | um05989 | -
_3.6.3.16-RXN: 3.6.3.16-RXN | arsenite [cytoplasm] + H2O [cytoplasm] + ATP [cytoplasm] -> arsenite [extracellular space] + phosphate [cytoplasm] + ADP [cytoplasm] + H+ [cytoplasm] | several | 3.6.3.16 | um03838 | -
RXN-14131 | myristoyl-CoA [cytoplasm] + FAD [mitochondrial Lumen] + H+ [cytoplasm] -> 2-trans-tetradecenoyl-CoA [cytoplasm] + FADH2 [mitochondrial Lumen] | several | 1.3.8.8 | (um00122) or (um01049) or (um00694) | -
RXN0-5216: 2-O-alpha-mannosyl-6-phosphate-D-glycerate hydrolase | 2-O-(6-phospho-alpha-D-mannosyl)-D-glycerate + H2O -> alpha-D-mannose 6-phosphate + D-glycerate | cytoplasm | 3.2.1.170 | um04305 | -
RXN-14815 | alpha-D-mannose 6-phosphate <-> beta-D-mannose 6-phosphate | cytoplasm | 5.1.3.- | - | -
RXN-3701: GGTase-I | geranylgeranyl diphosphate + a [protein]-L-cysteine <-> a [protein]-S-geranylgeranyl-L-cysteine + diphosphate | cytoplasm | 2.5.1.60 | um10428 | -
RXN-14278: hexanoyl-CoA dehydrogenase | hexanoyl-CoA [cytoplasm] + FAD [mitochondrial Lumen] + H+ [cytoplasm] -> trans-hex-2-enoyl-CoA [cytoplasm] + FADH2 [mitochondrial Lumen] | several | 1.3.8.7 | (um00122) or (um01049) or (um00694) | -
RXN-7784: leucodelphinidin:NADP+ 4-oxidoreductase | leucodelphinidin + NADP+ <-> dihydromyricetin + NADPH + 2 H+ | cytoplasm | 1.1.1.219 | um06466 | -
TRANS-RXN0-443: RXN0-1802.ce | a long-chain fatty acid [extracellular space] -> a long-chain fatty acid [cytoplasm] | several | - | um02583 | -
TRANS-RXN0-443-LINOLENIC_ACID//LINOLENIC_ACID.31. | alpha-linolenate [extracellular space] -> alpha-linolenate [cytoplasm] | several | - | um02583 | -
TRANS-RXN0-443-CPD-8121//CPD-8121.19. | eicosatetraenoate [extracellular space] -> eicosatetraenoate [cytoplasm] | several | - | um02583 | -
TRANS-RXN0-443-CPD-10244//CPD-10244.21. | docosahexaenoate [extracellular space] -> docosahexaenoate [cytoplasm] | several | - | um02583 | -
TRANS-RXN0-443-5Z8Z11Z14Z17Z-EICOSAPENTAENOATE//5Z8Z11Z14Z17Z-EICOSAPENTAENOATE.65. | eicosapentaenoate [extracellular space] -> eicosapentaenoate [cytoplasm] | several | - | um02583 | -
TRANS-RXN0-443-CPD-8477//CPD-8477.19. | petroselinate [extracellular space] -> petroselinate [cytoplasm] | several | - | um02583 | -
TRANS-RXN0-443-CPD-730//CPD-730.17. | 3-oxo-2-(cis-2'-pentenyl)-cyclopentane-1-octanoate [extracellular space] -> 3-oxo-2-(cis-2'-pentenyl)-cyclopentane-1-octanoate [cytoplasm] | several | - | um02583 | -
RXN-10695: rxn07677 | 3-oxo-2-(cis-2'-pentenyl)-cyclopentane-1-octanoate + coenzyme A + ATP -> OPC8-CoA + AMP + diphosphate | cytoplasm | 6.2.1.- | (um03958) or (um10088) | -
RXN-10696 | OPC8-CoA + oxygen -> OPC8-trans-2-enoyl-CoA + hydrogen peroxide | cytoplasm | 1.3.3.6 | (um02028) or (um04324) or (um02208) | -
ACYL-COA-HYDROLASE-RXN-CPD-11517/WATER//CPD-730/CO-A/PROTON.37. | OPC8-CoA + H2O -> 3-oxo-2-(cis-2'-pentenyl)-cyclopentane-1-octanoate + coenzyme A + H+ | cytoplasm | 3.1.2.20 | um00334 | -
TRANS-RXN0-443-PRISTANATE//PRISTANATE.23. | pristanate [extracellular space] -> pristanate [cytoplasm] | several | - | um02583 | -
RXN66-484 | pristanate + coenzyme A + ATP -> pristanoyl-CoA + diphosphate + AMP | cytoplasm | 6.2.1.3 | (um03737) or (um15048) or (um03958) or (um10088) | -
ACYL-COA-HYDROLASE-RXN-CPD-14675/WATER//PRISTANATE/CO-A/PROTON.40. | pristanoyl-CoA + H2O -> pristanate + coenzyme A + H+ | cytoplasm | 3.1.2.20 | um00334 | -
TRANS-RXN0-443-LINOLEIC_ACID//LINOLEIC_ACID.29. | linoleate [extracellular space] -> linoleate [cytoplasm] | several | - | um02583 | -
TRANS-RXN0-443-OLEATE-CPD//OLEATE-CPD.23. | oleate [extracellular space] -> oleate [cytoplasm] | several | - | um02583 | -
TRANS-RXN0-443-PALMITATE//PALMITATE.21. | palmitate [extracellular space] -> palmitate [cytoplasm] | several | - | um02583 | -
RXN-9623: Palmitate:CoA ligase (AMP-forming) | palmitate + coenzyme A + ATP -> palmitoyl-CoA + diphosphate + AMP | cytoplasm | 6.2.1.3 | (um10088) or (um03958) or (um03737) or (um15048) | -
RXN-14554 | a [protein]-L-cysteine + palmitoyl-CoA <-> a [protein]-S-palmitoyl-L-cysteine + coenzyme A | cytoplasm | 2.3.1.225 | um11136 | -
RXN-15066 | 1-16:0-2-lysophosphatidylcholine + palmitoyl-CoA <-> 1,2-dipalmitoyl-phosphatidylcholine + coenzyme A | cytoplasm | 2.3.1.23 | um11617 | -
TRANS-RXN0-443-STEARIC_ACID//STEARIC_ACID.27. | stearate [extracellular space] -> stearate [cytoplasm] | several | - | um02583 | -
RXN-9140 | D-sedoheptulose 7-phosphate <-> 2-epi-5-epi-valiolone + phosphate | cytoplasm | - | um11695 | -
RXN-600: leucocyanidin:NADP+ 4-oxidoreductase | leucocyanidin + NADP+ <-> (+)-taxifolin + NADPH + 2 H+ | cytoplasm | 1.1.1.219 | um06466 | -
DIHYDROKAEMPFEROL-4-REDUCTASE-RXN: cis-3,4-leucopelargonidin:NADP+ 4-oxidoreductase | leucopelargonidin + NADP+ <-> (+)-dihydrokaempferol + NADPH + H+ | cytoplasm | 1.1.1.219 | um06466 | -
RXN-11881: sterol,NADPH:oxygen oxidoreductase (14-methyl cleaving) | 4alpha,14alpha-dimethyl-5alpha-cholesta-8,24-dien-3beta-ol + 3 oxygen + 3 NADPH + 2 H+ -> 4alpha-methyl-5alpha-cholesta-8,14,24-trien-3beta-ol + formate + 4 H2O + 3 NADP+ | cytoplasm | 1.14.13.70 | um03662 | -
RXN-13707 | 24,25-dihydrolanosterol + 3 oxygen + 3 NADPH + 2 H+ -> 4,4-dimethyl-5-alpha-cholesta-8,14-dien-3-beta-ol + formate + 4 H2O + 3 NADP+ | cytoplasm | 1.14.13.70 | um03662 | -
_45__6-HYDROXYNICOTINE-OXIDASE-RXN: R-6-HYDROXYNICOTINE-OXIDASE-RXN | (R)-6-hydroxynicotine + oxygen + H2O -> 6-hydroxypseudooxynicotine + hydrogen peroxide | cytoplasm | 1.5.3.6 | um11765 | -
RXN-13805 | hexadecanedioyl-CoA + sn-glycerol 3-phosphate <-> coenzyme A + 1-C16:0-alpha,omega-dicaboxyl-2-lysophosphatidate | cytoplasm | 2.3.1.15 | (um11632) or (um11014) | -
_1.3.1.20-RXN: 1.3.1.20-RXN | trans-1,2-dihydrobenzene-1,2-diol + NADP+ <-> catechol + NADPH + H+ | cytoplasm | 1.3.1.20 | um10732 | -
CATECHOL-12-DIOXYGENASE-RXN: Catechol:oxygen 1,2-oxidoreductase(decyclizing) | catechol + oxygen -> 2 H+ + cis,cis-muconate | cytoplasm | 1.13.11.1 | um05586 | -
O-PYROCATECHUATE-DECARBOXYLASE-RXN: 2,3-Dihydroxybenzoate carboxy-lyase | H+ + 2,3-dihydroxybenzoate <-> CO2 + catechol | cytoplasm | 4.1.1.46 | um12178 | -
RXN-13682: 3-keto-delta4-steroid-5alpha-reductase | a 3-oxo-5-alpha-steroid + NADP+ <-> a 3-oxo-delta4-steroid + NADPH + H+ | cytoplasm | 1.3.99.5 | um04015 | -
UROGENDECARBOX-RXN: Uroporphyrinogen-III carboxy-lyase | uroporphyrinogen-III + 4 H+ <-> coproporphyrinogen III + 4 CO2 | cytoplasm | 4.1.1.37 | um06159 | -
RXN0-1461: Coproporphyrinogen:oxygen oxidoreductase(decarboxylating) | coproporphyrinogen III + oxygen + 2 H+ -> protoporphyrinogen IX + 2 CO2 + 2 H2O | cytoplasm | 1.3.3.3 | um12186 | -
_3.2.1.106-RXN: 3.2.1.106-RXN | Glc3Man9GlcNAc2 + H2O -> Glc2Man9GlcNAc2 + D-glucopyranose | cytoplasm | 3.2.1.106 | um11723 | -
RXN-13158: 3-isopropylmalate dehydrogenase | (2R,3S)-3-isopropylmalate + NAD+ -> 4-methyl-2-oxopentanoate + CO2 + NADH | cytoplasm | 1.1.1.85 | (um01245) or (um11181) or (um00407) | -
RXN66-343: dihydrotestosterone:NADP+ delta4-oxidoreductase | 5-alpha-dihydrotestosterone + NADP+ <-> testosterone + H+ + NADPH | cytoplasm | 1.3.1.22 | um04015 | -
_1.1.1.51-RXN-TESTOSTERONE/NAD//ANDROST4ENE/NADH/PROTON.42.: 1.1.1.51-RXN-TESTOSTERONE/NAD//ANDROST4ENE/NADH/PROTON.42. | testosterone + NAD+ -> androst-4-ene-3,17-dione + NADH + H+ | cytoplasm | 1.1.1.51 | um04441 | -
RXN-12124: 17beta-hydroxysteroid:NADP+ 17-oxidoreductase | androst-4-ene-3,17-dione + NADPH + H+ -> 5alpha-androstane-3,17-dione + NADP+ | cytoplasm | 1.3.99.5 | um04015 | -
_1.3.99.5-RXN-CPD-342/NADP//ANDROST4ENE/NADPH/PROTON.39.: 1.3.99.5-RXN-CPD-342/NADP//ANDROST4ENE/NADPH/PROTON.39. | androst-4-ene-3,17-dione + NADPH + H+ -> 5alpha-androstane-3,17-dione + NADP+ | cytoplasm | 1.3.1.22 | um04015 | -